One subsystem of AGORA2 Yersinia enterocolitica subsp palearctica PhRBD Ye1, a genome-scale metabolic model of Yersinia enterocolitica subsp palearctica PhRBD Ye1, version 2.01: 8 reactions and 14 genes.

1. Aminobutyraldehyde Dehydrogenase, EC 1.2.1.-, 1.2.1.19, 1.2.1.3
   4-Aminobutanal + H2O + NAD+ → 4-Aminobutanoate + 2 H+ + NADH  (cytosol)
   Genes: (WP_005162909.1 or WP_005157703.1) or (WP_005158505.1 or WP_005157470.1 or IOK_RS16425)

2. 4-Aminobutyraldehyde:nad[c]+ oxidoreductase, EC 1.2.1.3
   4-Aminobutanal + H2O + NADP+ ⇌ 4-Aminobutanoate + 2 H+ + NADPH  (cytosol)
   Genes: WP_005157703.1 or WP_005162909.1

3. Aspartate 1-Decarboxylase, EC 4.1.1.11, 4.1.1.15
   L-aspartate + H+ → beta-alanine + CO2  (cytosol)
   Genes: 1071969.3.228.peg

4. beta-Alanyl-N(pai)-methyl-L-histidine hydrolase
   Anserine + H2O ⇌ 3-Methylhistidine + beta-alanine  (cytosol)
   Genes: WP_005165579.1

5. N-(D-1-carboxyethyl)-beta-alanine:NAD+ oxidoreductase(beta-alanine-forming)
   beta-Alanopine + H2O + NAD+ ⇌ beta-alanine + H+ + NADH + Pyruvate  (cytosol)
   Genes: WP_005159247.1 or IOK_RS17445 or WP_005156972.1

6. N-Acetyl-beta-alanine amidohydrolase
   H2O + N-Acetyl-beta-alanine ⇌ Acetate + beta-alanine  (cytosol)
   Genes: IOK_RS06975 or WP_005163358.1

7. beta-Alanyl-CoA cmmonia-lyase
   beta-Alanyl-CoA ⇌ H+ + Ammonium + acryloyl-CoA(4-)  (cytosol)
   Genes: IOK_RS06000 or WP_005163844.1

8. Beta-Aminopropion Aldehyde:NAD+ Oxidoreductase
   beta-Aminopropion aldehyde + H2O + NAD+ → beta-alanine + 2 H+ + NADH  (cytosol)
   Genes: WP_005162909.1 or WP_005157703.1

Subsystem: Beta-alanine metabolism